One subsystem of SRR9219867.asm1 (Gibbons-Lab/2021_microbiome_course_data), a genome-scale metabolic model of an organism or community that the file does not name: 5 reactions and 15 genes.
The model file names no subsystems; reactions are grouped by the subsystem or pathway that their identifiers have in BiGG, VMH, KEGG or MetaCyc, so a group may be only a fragment of its pathway.

1. CELLBpts_2
   Cellobiose [extracellular space] + 2 H+ [cytosol] + Phosphoenolpyruvate [cytosol] → Cellobiose 6 phosphate C12H21O14P [cytosol] + Pyruvate [cytosol]
   Genes: k141_272_27 or (k141_272_27 and k141_272_28) or (k141_272_26 and k141_88_45 and k141_88_46) or (k141_272_27 and k141_88_44 and k141_88_46)

2. DACHpts
   Diacetylchitobiose [extracellular space] + Phosphoenolpyruvate [cytosol] → Diacetylchitobiose-6-phosphate [cytosol] + Pyruvate [cytosol]
   Genes: k141_272_28 and k141_88_44 and k141_88_45

3. GLCADpts
   Alpha D-glucose [extracellular space] + Phosphoenolpyruvate [cytosol] → Alpha-D-glucose 6 phosphate [cytosol] + Pyruvate [cytosol]
   Genes: k141_225_43 or k141_232_3 or (k141_232_3 and k141_267_15) or (k141_267_15 and k141_273_59)

4. D-sorbitol transport via PEP:Pyr PTS
   Phosphoenolpyruvate [cytosol] + D-Sorbitol [extracellular space] → Pyruvate [cytosol] + D-Sorbitol 6-phosphate [cytosol]
   Genes: k141_267_14 or (k141_79_42 and k141_79_43) or (k141_79_41 and k141_79_42 and k141_79_43)

5. TGTpts
   Phosphoenolpyruvate [cytosol] + Tagatose [extracellular space] → Pyruvate [cytosol] + D-Tagatose 6-phosphate [cytosol]
   Genes: k141_142_23

Genes: k141_272_27, k141_272_28, k141_272_26, k141_88_45, k141_88_46, k141_88_44, k141_225_43, k141_232_3, k141_267_15, k141_273_59, k141_267_14, k141_79_42, k141_79_43, k141_79_41, k141_142_23

Subsystem: PEP-dependent transporter